Valine, leucine, and isoleucine metabolism in Homo sapiens
Subsystem of ecModel (SysBioChalmers/EnzymeConstrained_humanModels), a genome-scale metabolic model of Homo sapiens. It holds 145 reactions and 48 genes.

1. (No1)
   AKG [cytosol] + valine [cytosol] + 2.2474e-07 prot_P54687 [extracellular] -> 3-methyl-2-oxobutyrate [cytosol] + glutamate [cytosol]
   Genes: BCAT1

2. Formation of 2-Hydroxy-Isovalerate (arm)
   3-methyl-2-oxobutyrate + H+ + NADH -> pmet_2HIVc  (cytosol)
   Genes: LDHB or LDHA or UEVLD or LDHC or LDHAL6A or LDHAL6B

3. Formation of 2-Hydroxy-Isovalerate (No1)
   1.0415e-06 prot_P07195 [extracellular] + pmet_2HIVc [cytosol] -> NAD+ [cytosol] + 2-Hydroxy-Isovalerate [cytosol]
   Genes: LDHB

4. Formation of 2-Hydroxy-Isovalerate (reversible) (arm)
   NAD+ + 2-Hydroxy-Isovalerate -> pmet_2HIVc_REV  (cytosol)
   Genes: LDHB or LDHA or UEVLD or LDHC or LDHAL6A or LDHAL6B

5. Formation of 2-Hydroxy-Isovalerate (reversible) (No1)
   4.6296e-06 prot_P07195 [extracellular] + pmet_2HIVc_REV [cytosol] -> 3-methyl-2-oxobutyrate [cytosol] + H+ [cytosol] + NADH [cytosol]
   Genes: LDHB

6. Formation of 2-Hydroxy-Isovalerate (reversible) (No2)
   4.6296e-06 prot_P00338 [extracellular] + pmet_2HIVc_REV [cytosol] -> 3-methyl-2-oxobutyrate [cytosol] + H+ [cytosol] + NADH [cytosol]
   Genes: LDHA

7. Formation of 2-Hydroxy-Isovalerate (reversible) (No3)
   4.6296e-06 prot_Q8IX04 [extracellular] + pmet_2HIVc_REV [cytosol] -> 3-methyl-2-oxobutyrate [cytosol] + H+ [cytosol] + NADH [cytosol]
   Genes: UEVLD

8. Formation of 2-Hydroxy-Isovalerate (reversible) (No4)
   4.6296e-06 prot_P07864 [extracellular] + pmet_2HIVc_REV [cytosol] -> 3-methyl-2-oxobutyrate [cytosol] + H+ [cytosol] + NADH [cytosol]
   Genes: LDHC

9. Formation of 2-Hydroxy-Isovalerate (reversible) (No5)
   4.6296e-06 prot_Q6ZMR3 [extracellular] + pmet_2HIVc_REV [cytosol] -> 3-methyl-2-oxobutyrate [cytosol] + H+ [cytosol] + NADH [cytosol]
   Genes: LDHAL6A

10. Formation of 2-Hydroxy-Isovalerate (reversible) (No6)
   4.6296e-06 prot_Q9BYZ2 [extracellular] + pmet_2HIVc_REV [cytosol] -> 3-methyl-2-oxobutyrate [cytosol] + H+ [cytosol] + NADH [cytosol]
   Genes: LDHAL6B

11. Formation of 2-Hydroxy-Isovalerate (No2)
   1.0415e-06 prot_P00338 [extracellular] + pmet_2HIVc [cytosol] -> NAD+ [cytosol] + 2-Hydroxy-Isovalerate [cytosol]
   Genes: LDHA

12. Formation of 2-Hydroxy-Isovalerate (No3)
   1.0415e-06 prot_Q8IX04 [extracellular] + pmet_2HIVc [cytosol] -> NAD+ [cytosol] + 2-Hydroxy-Isovalerate [cytosol]
   Genes: UEVLD

13. Formation of 2-Hydroxy-Isovalerate (No4)
   1.0415e-06 prot_P07864 [extracellular] + pmet_2HIVc [cytosol] -> NAD+ [cytosol] + 2-Hydroxy-Isovalerate [cytosol]
   Genes: LDHC

14. Formation of 2-Hydroxy-Isovalerate (No5)
   1.0415e-06 prot_Q6ZMR3 [extracellular] + pmet_2HIVc [cytosol] -> NAD+ [cytosol] + 2-Hydroxy-Isovalerate [cytosol]
   Genes: LDHAL6A

15. Formation of 2-Hydroxy-Isovalerate (No6)
   1.0415e-06 prot_Q9BYZ2 [extracellular] + pmet_2HIVc [cytosol] -> NAD+ [cytosol] + 2-Hydroxy-Isovalerate [cytosol]
   Genes: LDHAL6B

16. (No1)
   AKG [cytosol] + isoleucine [cytosol] + 2.2474e-07 prot_P54687 [extracellular] -> 2-oxo-3-methylvalerate [cytosol] + glutamate [cytosol]
   Genes: BCAT1

17. Formation of 2-Hydroxy-3-Methyl-Valerate (arm)
   2-oxo-3-methylvalerate + H+ + NADH -> pmet_2H3MVc  (cytosol)
   Genes: LDHB or LDHA or UEVLD or LDHC or LDHAL6A or LDHAL6B

18. Formation of 2-Hydroxy-3-Methyl-Valerate (No1)
   1.0415e-06 prot_P07195 [extracellular] + pmet_2H3MVc [cytosol] -> NAD+ [cytosol] + 2-Hydroxy-3-Methyl-Valerate [cytosol]
   Genes: LDHB

19. Formation of 2-Hydroxy-3-Methyl-Valerate (reversible) (arm)
   NAD+ + 2-Hydroxy-3-Methyl-Valerate -> pmet_2H3MVc_REV  (cytosol)
   Genes: LDHB or LDHA or UEVLD or LDHC or LDHAL6A or LDHAL6B

20. Formation of 2-Hydroxy-3-Methyl-Valerate (reversible) (No1)
   4.6296e-06 prot_P07195 [extracellular] + pmet_2H3MVc_REV [cytosol] -> 2-oxo-3-methylvalerate [cytosol] + H+ [cytosol] + NADH [cytosol]
   Genes: LDHB

21. Formation of 2-Hydroxy-3-Methyl-Valerate (reversible) (No2)
   4.6296e-06 prot_P00338 [extracellular] + pmet_2H3MVc_REV [cytosol] -> 2-oxo-3-methylvalerate [cytosol] + H+ [cytosol] + NADH [cytosol]
   Genes: LDHA

22. Formation of 2-Hydroxy-3-Methyl-Valerate (reversible) (No3)
   4.6296e-06 prot_Q8IX04 [extracellular] + pmet_2H3MVc_REV [cytosol] -> 2-oxo-3-methylvalerate [cytosol] + H+ [cytosol] + NADH [cytosol]
   Genes: UEVLD

23. Formation of 2-Hydroxy-3-Methyl-Valerate (reversible) (No4)
   4.6296e-06 prot_P07864 [extracellular] + pmet_2H3MVc_REV [cytosol] -> 2-oxo-3-methylvalerate [cytosol] + H+ [cytosol] + NADH [cytosol]
   Genes: LDHC

24. Formation of 2-Hydroxy-3-Methyl-Valerate (reversible) (No5)
   4.6296e-06 prot_Q6ZMR3 [extracellular] + pmet_2H3MVc_REV [cytosol] -> 2-oxo-3-methylvalerate [cytosol] + H+ [cytosol] + NADH [cytosol]
   Genes: LDHAL6A

25. Formation of 2-Hydroxy-3-Methyl-Valerate (reversible) (No6)
   4.6296e-06 prot_Q9BYZ2 [extracellular] + pmet_2H3MVc_REV [cytosol] -> 2-oxo-3-methylvalerate [cytosol] + H+ [cytosol] + NADH [cytosol]
   Genes: LDHAL6B

26. Formation of 2-Hydroxy-3-Methyl-Valerate (No2)
   1.0415e-06 prot_P00338 [extracellular] + pmet_2H3MVc [cytosol] -> NAD+ [cytosol] + 2-Hydroxy-3-Methyl-Valerate [cytosol]
   Genes: LDHA

27. Formation of 2-Hydroxy-3-Methyl-Valerate (No3)
   1.0415e-06 prot_Q8IX04 [extracellular] + pmet_2H3MVc [cytosol] -> NAD+ [cytosol] + 2-Hydroxy-3-Methyl-Valerate [cytosol]
   Genes: UEVLD

28. Formation of 2-Hydroxy-3-Methyl-Valerate (No4)
   1.0415e-06 prot_P07864 [extracellular] + pmet_2H3MVc [cytosol] -> NAD+ [cytosol] + 2-Hydroxy-3-Methyl-Valerate [cytosol]
   Genes: LDHC

29. Formation of 2-Hydroxy-3-Methyl-Valerate (No5)
   1.0415e-06 prot_Q6ZMR3 [extracellular] + pmet_2H3MVc [cytosol] -> NAD+ [cytosol] + 2-Hydroxy-3-Methyl-Valerate [cytosol]
   Genes: LDHAL6A

30. Formation of 2-Hydroxy-3-Methyl-Valerate (No6)
   1.0415e-06 prot_Q9BYZ2 [extracellular] + pmet_2H3MVc [cytosol] -> NAD+ [cytosol] + 2-Hydroxy-3-Methyl-Valerate [cytosol]
   Genes: LDHAL6B

31. (arm)
   2-methyl-3-oxopropanoate + H2O + NAD+ -> pmet_HMR_4797  (cytosol)
   Genes: ALDH3A2 or ALDH2 or ALDH1B1 or ALDH9A1 or ALDH7A1

32. (No1)
   7.9365e-05 prot_P51648 [extracellular] + pmet_HMR_4797 [cytosol] -> 2 H+ [cytosol] + methylmalonate [cytosol] + NADH [cytosol]
   Genes: ALDH3A2

33. (No2)
   7.9365e-05 prot_P05091 [extracellular] + pmet_HMR_4797 [cytosol] -> 2 H+ [cytosol] + methylmalonate [cytosol] + NADH [cytosol]
   Genes: ALDH2

34. (No3)
   7.9365e-05 prot_P30837 [extracellular] + pmet_HMR_4797 [cytosol] -> 2 H+ [cytosol] + methylmalonate [cytosol] + NADH [cytosol]
   Genes: ALDH1B1

35. (No4)
   7.9365e-05 prot_P49189 [extracellular] + pmet_HMR_4797 [cytosol] -> 2 H+ [cytosol] + methylmalonate [cytosol] + NADH [cytosol]
   Genes: ALDH9A1

36. (No5)
   7.9365e-05 prot_P49419 [extracellular] + pmet_HMR_4797 [cytosol] -> 2 H+ [cytosol] + methylmalonate [cytosol] + NADH [cytosol]
   Genes: ALDH7A1

37. (No1)
   AKG [cytosol] + leucine [cytosol] + 2.2474e-07 prot_P54687 [extracellular] -> 4-methyl-2-oxopentanoate [cytosol] + glutamate [cytosol]
   Genes: BCAT1

38. (arm)
   4-methyl-2-oxopentanoate + O2 -> pmet_HMR_6924  (cytosol)
   Genes: ALOXE3 or ALOX12B or IDO2

39. (No1)
   pmet_HMR_6924 [cytosol] + 6.6138e-11 prot_Q9BYJ1 [extracellular] -> beta-hydroxy-beta-methylbutyrate [cytosol] + CO2 [cytosol]
   Genes: ALOXE3

40. (No2)
   pmet_HMR_6924 [cytosol] + 2.1204e-05 prot_O75342 [extracellular] -> beta-hydroxy-beta-methylbutyrate [cytosol] + CO2 [cytosol]
   Genes: ALOX12B

41. (No3)
   pmet_HMR_6924 [cytosol] + 2.1204e-05 prot_Q6ZQW0 [extracellular] -> beta-hydroxy-beta-methylbutyrate [cytosol] + CO2 [cytosol]
   Genes: IDO2

42. (No1)
   2-methyl-3-oxopropanoate [cytosol] + H2O [cytosol] + O2 [cytosol] + 9.2593e-06 prot_Q06278 [extracellular] -> H+ [cytosol] + H2O2 [cytosol] + methylmalonate [cytosol]
   Genes: AOX1

43. (arm)
   2-methylacetoacetyl-CoA + CoA -> pmet_HMR_3206  (mitochondria)
   Genes: HADHA or HADHB or ACAA2

44. (No1)
   2.3837e-06 prot_P40939 [extracellular] + pmet_HMR_3206 [mitochondria] -> acetyl-CoA [mitochondria] + propanoyl-CoA [mitochondria]
   Genes: HADHA

45. (arm)
   ATP + HCO3- + propanoyl-CoA -> pmet_HMR_3208  (mitochondria)
   Genes: PCCB or PCCA

46. (No1)
   pmet_HMR_3208 [mitochondria] + 0.00013889 prot_P05166 [extracellular] -> ADP [mitochondria] + H+ [mitochondria] + methylmalonyl-CoA [mitochondria] + Pi [mitochondria]
   Genes: PCCB

47. (No1)
   methylmalonyl-CoA [mitochondria] + 1.1574e-06 prot_Q96PE7 [extracellular] -> (R)-methylmalonyl-CoA [mitochondria]
   Genes: MCEE

48. (No1)
   (R)-methylmalonyl-CoA [mitochondria] + 7.0323e-05 prot_P22033 [extracellular] -> succinyl-CoA [mitochondria]
   Genes: MMUT

49. (No1)
   H+ [mitochondria] + methylmalonyl-CoA [mitochondria] + 2.0576e-06 prot_O95822 [extracellular] -> CO2 [mitochondria] + propanoyl-CoA [mitochondria]
   Genes: MLYCD

50. (No1)
   propanoyl-CoA [mitochondria] + ubiquinone [mitochondria] + 1.4468e-05 prot_P11310 [extracellular] -> acrylyl-CoA [mitochondria] + ubiquinol [mitochondria]
   Genes: ACADM

51. (arm)
   AMP + H+ + propanoyl-CoA -> pmet_HMR_3796  (mitochondria)
   Genes: ACSS3 or ACSS2 or ACSS1

52. (No1)
   2.9551e-08 prot_Q9H6R3 [extracellular] + pmet_HMR_3796 [mitochondria] -> CoA [mitochondria] + propinol adenylate [mitochondria]
   Genes: ACSS3

53. (reversible) (arm)
   CoA + propinol adenylate -> pmet_HMR_3796_REV  (mitochondria)
   Genes: ACSS3 or ACSS2 or ACSS1

54. (reversible) (No1)
   1.917e-06 prot_Q9H6R3 [extracellular] + pmet_HMR_3796_REV [mitochondria] -> AMP [mitochondria] + H+ [mitochondria] + propanoyl-CoA [mitochondria]
   Genes: ACSS3

55. (reversible) (No2)
   1.917e-06 prot_Q9NR19 [extracellular] + pmet_HMR_3796_REV [mitochondria] -> AMP [mitochondria] + H+ [mitochondria] + propanoyl-CoA [mitochondria]
   Genes: ACSS2

56. (reversible) (No3)
   1.917e-06 prot_Q9NUB1 [extracellular] + pmet_HMR_3796_REV [mitochondria] -> AMP [mitochondria] + H+ [mitochondria] + propanoyl-CoA [mitochondria]
   Genes: ACSS1

57. (No2)
   2.9551e-08 prot_Q9NR19 [extracellular] + pmet_HMR_3796 [mitochondria] -> CoA [mitochondria] + propinol adenylate [mitochondria]
   Genes: ACSS2

58. (No3)
   2.9551e-08 prot_Q9NUB1 [extracellular] + pmet_HMR_3796 [mitochondria] -> CoA [mitochondria] + propinol adenylate [mitochondria]
   Genes: ACSS1

59. (No2)
   pmet_HMR_3208 [mitochondria] + 0.00013889 prot_P05165 [extracellular] -> ADP [mitochondria] + H+ [mitochondria] + methylmalonyl-CoA [mitochondria] + Pi [mitochondria]
   Genes: PCCA

60. (No2)
   pmet_HMR_3206 [mitochondria] + 1.8769e-05 prot_P55084 [extracellular] -> acetyl-CoA [mitochondria] + propanoyl-CoA [mitochondria]
   Genes: HADHB

61. (No3)
   pmet_HMR_3206 [mitochondria] + 1.8769e-05 prot_P42765 [extracellular] -> acetyl-CoA [mitochondria] + propanoyl-CoA [mitochondria]
   Genes: ACAA2

62. (No1)
   AKG [mitochondria] + valine [mitochondria] + 2.2474e-07 prot_O15382 [extracellular] -> 3-methyl-2-oxobutyrate [mitochondria] + glutamate [mitochondria]
   Genes: BCAT2

63. (arm)
   3-methyl-2-oxobutyrate + CoA + NAD+ -> pmet_HMR_3748  (mitochondria)
   Genes: BCKDHB or TMEM91 or BCKDHA

64. (No1)
   2.9551e-05 prot_P21953 [extracellular] + pmet_HMR_3748 [mitochondria] -> CO2 [mitochondria] + isobutyryl-CoA [mitochondria] + NADH [mitochondria]
   Genes: BCKDHB

65. (arm)
   isobutyryl-CoA + ubiquinone -> pmet_HMR_3751  (mitochondria)
   Genes: ACADS or ACADSB

66. (No1)
   6.825e-06 prot_P16219 [extracellular] + pmet_HMR_3751 [mitochondria] -> methacrylyl-CoA [mitochondria] + ubiquinol [mitochondria]
   Genes: ACADS

67. (arm)
   H2O + methacrylyl-CoA -> pmet_HMR_3753  (mitochondria)
   Genes: HADHA or EHHADH or ECHS1

68. (No1)
   2.3837e-06 prot_P40939 [extracellular] + pmet_HMR_3753 [mitochondria] -> 3-hydroxyisobutyryl-CoA [mitochondria]
   Genes: HADHA

69. (No1)
   3-hydroxyisobutyryl-CoA [mitochondria] + H2O [mitochondria] + 3.1211e-06 prot_Q6NVY1 [extracellular] -> 3-hydroxyisobutyrate [mitochondria] + CoA [mitochondria] + H+ [mitochondria]
   Genes: HIBCH

70. (arm)
   3-hydroxyisobutyrate + NAD+ -> pmet_HMR_3757  (mitochondria)
   Genes: HSD17B10 or HIBADH or HADH

71. (No1)
   1.5288e-07 prot_Q99714 [extracellular] + pmet_HMR_3757 [mitochondria] -> 2-methyl-3-oxopropanoate [mitochondria] + H+ [mitochondria] + NADH [mitochondria]
   Genes: HSD17B10

72. (No1)
   2-methyl-3-oxopropanoate [mitochondria] + CoA [mitochondria] + NAD+ [mitochondria] + 2.2046e-05 prot_Q02252 [extracellular] -> (R)-methylmalonyl-CoA [mitochondria] + H+ [mitochondria] + NADH [mitochondria]
   Genes: ALDH6A1

73. (No1)
   2-methyl-3-oxopropanoate [mitochondria] + CoA [mitochondria] + NAD+ [mitochondria] + 2.2046e-05 prot_Q02252 [extracellular] -> CO2 [mitochondria] + NADH [mitochondria] + propanoyl-CoA [mitochondria]
   Genes: ALDH6A1

74. (No1)
   2-methyl-3-oxopropanoate [mitochondria] + glutamate [mitochondria] + 9.5238e-06 prot_P80404 [extracellular] -> AKG [mitochondria] + L-3-amino-isobutanoate [mitochondria]
   Genes: ABAT

75. (No1)
   AKG [mitochondria] + isoleucine [mitochondria] + 2.2474e-07 prot_O15382 [extracellular] -> 2-oxo-3-methylvalerate [mitochondria] + glutamate [mitochondria]
   Genes: BCAT2

76. (arm)
   2-oxo-3-methylvalerate + H+ + lipoamide -> pmet_HMR_6419  (mitochondria)
   Genes: BCKDHB or TMEM91 or BCKDHA

77. (No1)
   2.9551e-05 prot_P21953 [extracellular] + pmet_HMR_6419 [mitochondria] -> CO2 [mitochondria] + S-(2-methylbutanoyl)-dihydrolipoamide [mitochondria]
   Genes: BCKDHB

78. (No1)
   CoA [mitochondria] + S-(2-methylbutanoyl)-dihydrolipoamide [mitochondria] + 6.2749e-06 prot_P11182 [extracellular] -> 2-methylbutyryl-CoA [mitochondria] + dihydrolipoamide [mitochondria]
   Genes: DBT

79. (arm)
   2-methylbutyryl-CoA + ubiquinone -> pmet_HMR_3783  (mitochondria)
   Genes: ACADS or ACADSB

80. (No1)
   6.825e-06 prot_P16219 [extracellular] + pmet_HMR_3783 [mitochondria] -> tiglyl-CoA [mitochondria] + ubiquinol [mitochondria]
   Genes: ACADS

81. (arm)
   H2O + tiglyl-CoA -> pmet_HMR_3785  (mitochondria)
   Genes: HADHA or EHHADH or ECHS1

82. (No1)
   2.3837e-06 prot_P40939 [extracellular] + pmet_HMR_3785 [mitochondria] -> (S)-3-hydroxy-2-methylbutyryl-CoA [mitochondria]
   Genes: HADHA

83. (arm)
   (S)-3-hydroxy-2-methylbutyryl-CoA + NAD+ -> pmet_HMR_3823  (mitochondria)
   Genes: HSD17B10 or HADH

84. (No1)
   1.5288e-07 prot_Q99714 [extracellular] + pmet_HMR_3823 [mitochondria] -> 2-methylacetoacetyl-CoA [mitochondria] + H+ [mitochondria] + NADH [mitochondria]
   Genes: HSD17B10

85. (reversible) (arm)
   2-methylacetoacetyl-CoA + H+ + NADH -> pmet_HMR_3823_REV  (mitochondria)
   Genes: HSD17B10 or HADH

86. (reversible) (No1)
   5.4466e-07 prot_Q99714 [extracellular] + pmet_HMR_3823_REV [mitochondria] -> (S)-3-hydroxy-2-methylbutyryl-CoA [mitochondria] + NAD+ [mitochondria]
   Genes: HSD17B10

87. (reversible) (No2)
   5.4466e-07 prot_Q16836 [extracellular] + pmet_HMR_3823_REV [mitochondria] -> (S)-3-hydroxy-2-methylbutyryl-CoA [mitochondria] + NAD+ [mitochondria]
   Genes: HADH

88. (No2)
   1.5288e-07 prot_Q16836 [extracellular] + pmet_HMR_3823 [mitochondria] -> 2-methylacetoacetyl-CoA [mitochondria] + H+ [mitochondria] + NADH [mitochondria]
   Genes: HADH

89. (No2)
   1.5288e-07 prot_Q08426 [extracellular] + pmet_HMR_3785 [mitochondria] -> (S)-3-hydroxy-2-methylbutyryl-CoA [mitochondria]
   Genes: EHHADH

90. (No3)
   4.9017e-08 prot_P30084 [extracellular] + pmet_HMR_3785 [mitochondria] -> (S)-3-hydroxy-2-methylbutyryl-CoA [mitochondria]
   Genes: ECHS1

91. (reversible) (arm)
   tiglyl-CoA + ubiquinol -> pmet_HMR_3783_REV  (mitochondria)
   Genes: ACADS or ACADSB

92. (reversible) (No1)
   6.825e-06 prot_P16219 [extracellular] + pmet_HMR_3783_REV [mitochondria] -> 2-methylbutyryl-CoA [mitochondria] + ubiquinone [mitochondria]
   Genes: ACADS

93. (reversible) (No2)
   6.825e-06 prot_P45954 [extracellular] + pmet_HMR_3783_REV [mitochondria] -> 2-methylbutyryl-CoA [mitochondria] + ubiquinone [mitochondria]
   Genes: ACADSB

94. (No2)
   6.825e-06 prot_P45954 [extracellular] + pmet_HMR_3783 [mitochondria] -> tiglyl-CoA [mitochondria] + ubiquinol [mitochondria]
   Genes: ACADSB

95. (reversible) (No1)
   dihydrolipoamide [mitochondria] + isobutyryl-CoA [mitochondria] + 6.2749e-06 prot_P11182 [extracellular] -> CoA [mitochondria] + S-(2-methylpropanoyl)-dihydrolipoamide [mitochondria]
   Genes: DBT

96. (No1)
   CoA [mitochondria] + S-(2-methylpropanoyl)-dihydrolipoamide [mitochondria] + 6.2749e-06 prot_P11182 [extracellular] -> dihydrolipoamide [mitochondria] + isobutyryl-CoA [mitochondria]
   Genes: DBT

97. (No2)
   pmet_HMR_6419 [mitochondria] + 2.9551e-05 prot_Q6ZNR0 [extracellular] -> CO2 [mitochondria] + S-(2-methylbutanoyl)-dihydrolipoamide [mitochondria]
   Genes: TMEM91

98. (No3)
   2.9551e-05 prot_P12694 [extracellular] + pmet_HMR_6419 [mitochondria] -> CO2 [mitochondria] + S-(2-methylbutanoyl)-dihydrolipoamide [mitochondria]
   Genes: BCKDHA

99. (arm)
   2-oxo-3-methylvalerate + CoA + NAD+ -> pmet_HMR_3780  (mitochondria)
   Genes: BCKDHB or TMEM91 or BCKDHA

100. (No1)
   2.9551e-05 prot_P21953 [extracellular] + pmet_HMR_3780 [mitochondria] -> 2-methylbutyryl-CoA [mitochondria] + CO2 [mitochondria] + NADH [mitochondria]
   Genes: BCKDHB

101. (No2)
   2.9551e-05 prot_Q6ZNR0 [extracellular] + pmet_HMR_3780 [mitochondria] -> 2-methylbutyryl-CoA [mitochondria] + CO2 [mitochondria] + NADH [mitochondria]
   Genes: TMEM91

102. (No3)
   2.9551e-05 prot_P12694 [extracellular] + pmet_HMR_3780 [mitochondria] -> 2-methylbutyryl-CoA [mitochondria] + CO2 [mitochondria] + NADH [mitochondria]
   Genes: BCKDHA

103. (arm)
   2-methyl-3-oxopropanoate + glutamate -> pmet_HMR_3792  (mitochondria)
   Genes: AGXT2 or ABAT

104. (No1)
   6.1728e-06 prot_Q9BYV1 [extracellular] + pmet_HMR_3792 [mitochondria] -> AKG [mitochondria] + D-3-amino-isobutanoate [mitochondria]
   Genes: AGXT2

105. (No1)
   AKG [mitochondria] + leucine [mitochondria] + 2.2474e-07 prot_O15382 [extracellular] -> 4-methyl-2-oxopentanoate [mitochondria] + glutamate [mitochondria]
   Genes: BCAT2

106. (arm)
   4-methyl-2-oxopentanoate + H+ + lipoamide -> pmet_HMR_6421  (mitochondria)
   Genes: BCKDHB or TMEM91 or BCKDHA

107. (No1)
   2.9551e-05 prot_P21953 [extracellular] + pmet_HMR_6421 [mitochondria] -> CO2 [mitochondria] + S-(3-methylbutanoyl)-dihydrolipoamide [mitochondria]
   Genes: BCKDHB

108. (No1)
   CoA [mitochondria] + S-(3-methylbutanoyl)-dihydrolipoamide [mitochondria] + 6.2749e-06 prot_P11182 [extracellular] -> dihydrolipoamide [mitochondria] + isovaleryl-CoA [mitochondria]
   Genes: DBT

109. (reversible) (No1)
   isovaleryl-CoA [mitochondria] + ubiquinone [mitochondria] + 2.7778e-05 prot_P26440 [extracellular] -> 3-methylcrotonyl-CoA [mitochondria] + ubiquinol [mitochondria]
   Genes: IVD

110. (No1)
   3-methylcrotonyl-CoA [mitochondria] + ubiquinol [mitochondria] + 2.7778e-05 prot_P26440 [extracellular] -> isovaleryl-CoA [mitochondria] + ubiquinone [mitochondria]
   Genes: IVD

111. (arm)
   3-methylcrotonyl-CoA + ATP + HCO3- -> pmet_HMR_3773  (mitochondria)
   Genes: MCCC1 or MCCC2

112. (No1)
   pmet_HMR_3773 [mitochondria] + 6.9444e-05 prot_Q96RQ3 [extracellular] -> 3-methylglutaconyl-CoA [mitochondria] + ADP [mitochondria] + H+ [mitochondria] + Pi [mitochondria]
   Genes: MCCC1

113. (No1)
   3-methylglutaconyl-CoA [mitochondria] + H2O [mitochondria] + 2.0129e-06 prot_Q13825 [extracellular] -> HMG-CoA [mitochondria]
   Genes: AUH

114. (reversible) (No1)
   HMG-CoA [mitochondria] + 4.085e-05 prot_Q13825 [extracellular] -> 3-methylglutaconyl-CoA [mitochondria] + H2O [mitochondria]
   Genes: AUH

115. (No2)
   pmet_HMR_3773 [mitochondria] + 6.9444e-05 prot_Q9HCC0 [extracellular] -> 3-methylglutaconyl-CoA [mitochondria] + ADP [mitochondria] + H+ [mitochondria] + Pi [mitochondria]
   Genes: MCCC2

116. (No2)
   2.9551e-05 prot_Q6ZNR0 [extracellular] + pmet_HMR_6421 [mitochondria] -> CO2 [mitochondria] + S-(3-methylbutanoyl)-dihydrolipoamide [mitochondria]
   Genes: TMEM91

117. (No3)
   2.9551e-05 prot_P12694 [extracellular] + pmet_HMR_6421 [mitochondria] -> CO2 [mitochondria] + S-(3-methylbutanoyl)-dihydrolipoamide [mitochondria]
   Genes: BCKDHA

118. (arm)
   4-methyl-2-oxopentanoate + CoA + NAD+ -> pmet_HMR_3767  (mitochondria)
   Genes: BCKDHB or TMEM91 or BCKDHA

119. (No1)
   2.9551e-05 prot_P21953 [extracellular] + pmet_HMR_3767 [mitochondria] -> CO2 [mitochondria] + isovaleryl-CoA [mitochondria] + NADH [mitochondria]
   Genes: BCKDHB

120. (No2)
   2.9551e-05 prot_Q6ZNR0 [extracellular] + pmet_HMR_3767 [mitochondria] -> CO2 [mitochondria] + isovaleryl-CoA [mitochondria] + NADH [mitochondria]
   Genes: TMEM91

121. (No3)
   2.9551e-05 prot_P12694 [extracellular] + pmet_HMR_3767 [mitochondria] -> CO2 [mitochondria] + isovaleryl-CoA [mitochondria] + NADH [mitochondria]
   Genes: BCKDHA

122. (reversible) (No1)
   AKG [mitochondria] + L-3-amino-isobutanoate [mitochondria] + 9.5238e-06 prot_P80404 [extracellular] -> 2-methyl-3-oxopropanoate [mitochondria] + glutamate [mitochondria]
   Genes: ABAT

123. (arm)
   2-methyl-3-oxopropanoate + H2O + NAD+ -> pmet_HMR_3759  (mitochondria)
   Genes: ALDH3A2 or ALDH2 or ALDH1B1 or AOX1 or ALDH9A1 or ALDH7A1

124. (No1)
   7.9365e-05 prot_P51648 [extracellular] + pmet_HMR_3759 [mitochondria] -> 2 H+ [mitochondria] + methylmalonate [mitochondria] + NADH [mitochondria]
   Genes: ALDH3A2

125. (No1)
   CoA [mitochondria] + H+ [mitochondria] + methylmalonate [mitochondria] + 2.2046e-05 prot_Q02252 [extracellular] -> (R)-methylmalonyl-CoA [mitochondria] + H2O [mitochondria]
   Genes: ALDH6A1

126. (No2)
   7.9365e-05 prot_P05091 [extracellular] + pmet_HMR_3759 [mitochondria] -> 2 H+ [mitochondria] + methylmalonate [mitochondria] + NADH [mitochondria]
   Genes: ALDH2

127. (No3)
   7.9365e-05 prot_P30837 [extracellular] + pmet_HMR_3759 [mitochondria] -> 2 H+ [mitochondria] + methylmalonate [mitochondria] + NADH [mitochondria]
   Genes: ALDH1B1

128. (No4)
   9.2593e-06 prot_Q06278 [extracellular] + pmet_HMR_3759 [mitochondria] -> 2 H+ [mitochondria] + methylmalonate [mitochondria] + NADH [mitochondria]
   Genes: AOX1

129. (No5)
   7.9365e-05 prot_P49189 [extracellular] + pmet_HMR_3759 [mitochondria] -> 2 H+ [mitochondria] + methylmalonate [mitochondria] + NADH [mitochondria]
   Genes: ALDH9A1

130. (No6)
   7.9365e-05 prot_P49419 [extracellular] + pmet_HMR_3759 [mitochondria] -> 2 H+ [mitochondria] + methylmalonate [mitochondria] + NADH [mitochondria]
   Genes: ALDH7A1

131. (reversible) (arm)
   AKG + D-3-amino-isobutanoate -> pmet_HMR_3792_REV  (mitochondria)
   Genes: AGXT2 or ABAT

132. (reversible) (No1)
   6.1728e-06 prot_Q9BYV1 [extracellular] + pmet_HMR_3792_REV [mitochondria] -> 2-methyl-3-oxopropanoate [mitochondria] + glutamate [mitochondria]
   Genes: AGXT2

133. (reversible) (No2)
   9.5238e-06 prot_P80404 [extracellular] + pmet_HMR_3792_REV [mitochondria] -> 2-methyl-3-oxopropanoate [mitochondria] + glutamate [mitochondria]
   Genes: ABAT

134. (No2)
   9.5238e-06 prot_P80404 [extracellular] + pmet_HMR_3792 [mitochondria] -> AKG [mitochondria] + D-3-amino-isobutanoate [mitochondria]
   Genes: ABAT

135. (No2)
   pmet_HMR_3757 [mitochondria] + 1.8396e-05 prot_P31937 [extracellular] -> 2-methyl-3-oxopropanoate [mitochondria] + H+ [mitochondria] + NADH [mitochondria]
   Genes: HIBADH

136. (No3)
   1.5288e-07 prot_Q16836 [extracellular] + pmet_HMR_3757 [mitochondria] -> 2-methyl-3-oxopropanoate [mitochondria] + H+ [mitochondria] + NADH [mitochondria]
   Genes: HADH

137. (No2)
   1.5288e-07 prot_Q08426 [extracellular] + pmet_HMR_3753 [mitochondria] -> 3-hydroxyisobutyryl-CoA [mitochondria]
   Genes: EHHADH

138. (No3)
   4.9017e-08 prot_P30084 [extracellular] + pmet_HMR_3753 [mitochondria] -> 3-hydroxyisobutyryl-CoA [mitochondria]
   Genes: ECHS1

139. (No2)
   6.825e-06 prot_P45954 [extracellular] + pmet_HMR_3751 [mitochondria] -> methacrylyl-CoA [mitochondria] + ubiquinol [mitochondria]
   Genes: ACADSB

140. (No2)
   2.9551e-05 prot_Q6ZNR0 [extracellular] + pmet_HMR_3748 [mitochondria] -> CO2 [mitochondria] + isobutyryl-CoA [mitochondria] + NADH [mitochondria]
   Genes: TMEM91

141. (No3)
   2.9551e-05 prot_P12694 [extracellular] + pmet_HMR_3748 [mitochondria] -> CO2 [mitochondria] + isobutyryl-CoA [mitochondria] + NADH [mitochondria]
   Genes: BCKDHA

142. (arm)
   3-methyl-2-oxobutyrate + H+ + lipoamide -> pmet_HMR_6416  (mitochondria)
   Genes: BCKDHB or TMEM91 or BCKDHA

143. (No1)
   2.9551e-05 prot_P21953 [extracellular] + pmet_HMR_6416 [mitochondria] -> CO2 [mitochondria] + S-(2-methylpropanoyl)-dihydrolipoamide [mitochondria]
   Genes: BCKDHB

144. (No2)
   2.9551e-05 prot_Q6ZNR0 [extracellular] + pmet_HMR_6416 [mitochondria] -> CO2 [mitochondria] + S-(2-methylpropanoyl)-dihydrolipoamide [mitochondria]
   Genes: TMEM91

145. (No3)
   2.9551e-05 prot_P12694 [extracellular] + pmet_HMR_6416 [mitochondria] -> CO2 [mitochondria] + S-(2-methylpropanoyl)-dihydrolipoamide [mitochondria]
   Genes: BCKDHA

Genes: HADHA, HADHB, ACAA2, PCCB, PCCA, ACADM, MCEE, MMUT, BCAT1, BCAT2, HSD17B10, HIBADH, HADH, ALDH6A1, ALDH3A2, ALDH2, ALDH1B1, ALDH9A1, ALDH7A1, DBT, BCKDHB, TMEM91, BCKDHA, ALOXE3, ALOX12B, IDO2, ABAT, MLYCD, ACADS, ACADSB, EHHADH, ECHS1, HIBCH, AOX1, IVD, MCCC1, MCCC2, AUH, AGXT2, ACSS3, ACSS2, ACSS1, LDHB, LDHA, UEVLD, LDHC, LDHAL6A, LDHAL6B